One subsystem of 658655.0 (lanl/friendlyNets), a genome-scale metabolic model of Lachnospiraceae bacterium 1_4_56FAA: 3 reactions and 3 genes.
The model file names no subsystems; reactions are grouped by the subsystem or pathway that their identifiers have in BiGG, VMH, KEGG or MetaCyc, so a group may be only a fragment of its pathway.

1. rxn45425_c0, EC 4.1.99.22
   A(H2) + S-Adenosyl-L-methionine + GTP <-> 5'-Deoxyadenosine + an oxidized electron carrier + (8S)-3',8-cyclo-7,8-dihydroguanosine 5'-triphosphate + L-Methionine + H+  (cytosol)
   Genes: EGN37532.1

2. rxn45996_c0, EC 4.6.1.17
   H2O + (8S)-3',8-cyclo-7,8-dihydroguanosine 5'-triphosphate <-> 8-amino-2,12,12-trihydroxy-4,4a,5a,6,9,10,11,11a,12,12a-decahydro-[1,3,2]dioxaphosphinino[4',5':5,6]pyrano[3,2-g]pteridine 2-oxide + PPi  (cytosol)
   Genes: EGN37552.1

3. adenylyl-molybdopterin:molybdate molybdate transferase (AMP-forming), EC 2.10.1.1
   Molybdate + 5'-O-{[({[(5aR,8R,9aR)-2-amino-4-oxo-6-sulfanyl-7-sulfido-3,5,5a,8,9a,10-hexahydro-4H-pyrano[3,2-g]pteridin-8-yl]methoxy}phosphinato)oxy]phosphinato}adenosine + H+ -> Mo-molybdopterin + H2O + AMP  (cytosol)
   Genes: EGN37533.1

Genes: EGN37532.1, EGN37552.1, EGN37533.1

Subsystem: molybdenum cofactor biosynthesis